AGORA2 Streptococcus agalactiae GB00202: O-glycan degradation
Organism: Streptococcus agalactiae GB00202
4 reactions and 1 gene.

- CMP-N-acetyl-beta-neuraminate(2-) + ganglioside GM1 <-> CMP + GD1b + proton in the cytosol. GD1b synthase, encoded by SAG0315_RS115430.
- N-Acetyl-D-galactosaminyl-1,4-beta-N-acetylneuraminyl-2,3-alpha-D- galactosyl-1,4-beta-D-glucosylceramide + CMP-N-acetyl-beta-neuraminate(2-) <-> CMP + GD2 + proton in the cytosol. GD2 synthase, encoded by SAG0315_RS115430.
- CMP-N-acetyl-beta-neuraminate(2-) + GT1a <-> CMP + GQ1 + proton in the cytosol. GQ1 synthase, encoded by SAG0315_RS115430.
- CMP-N-acetyl-beta-neuraminate(2-) + N-acetylneuraminosyl-D-galactosyl-N-acetyl-D-galactosaminyl-(N-acetylneuraminosyl)-D-galactosyl-D-glucosylceramide dianion <-> CMP + GT1b + proton in the cytosol. GT1b synthase, encoded by SAG0315_RS115430.